Nucleotides in an organism or community that the file does not name
Subsystem of SRR9275262.asm1 (Gibbons-Lab/2021_microbiome_course_data), a genome-scale metabolic model of an organism or community that the file does not name. It holds 8 reactions and 8 genes.
The model file names no subsystems; reactions are grouped by the subsystem or pathway that their identifiers have in BiGG, VMH, KEGG or MetaCyc, so a group may be only a fragment of its pathway.

reaction | equation | compartment | EC | gene rule | PMID
ADKd: Adenylate kinase (d form) | DAMP + DATP ⇌ 2 DADP | cytosol | - | k141_44_66 | -
ADPGLC: ADPglucose diphosphatase | ADPglucose + H2O → AMP + D-Glucose 1-phosphate + 2 H+ | cytosol | 3.6.1.13, 3.6.1.21, 3.6.1.9 | k141_45_53 | -
BPNT2: 3'-Phospho-5'-adenylyl sulfate 3'-phosphohydrolase | H2O + 3'-Phosphoadenylyl sulfate → Adenosine 5'-phosphosulfate + Phosphate | cytosol | 3.1.3.7 | k141_154_62 | -
CPK1: Adenylate kinase | CMP + CTP ⇌ 2 CDP | cytosol | - | k141_44_66 | -
CYTK2_1: Adenylate kinase | CTP + DCMP ⇌ CDP + DCDP | cytosol | - | k141_44_66 | -
NDP8: Nucleoside-diphosphatase (dUDP) | DUDP + H2O → DUMP + H+ + Phosphate | cytosol | 3.6.1.23 | k141_94_50 | -
NDPK10: Nucleoside-diphosphate kinase (ATP dIDP) | ATP + DIDP; 2'-deoxyinosine-5'-diphosphate(3-) ⇌ ADP + DITP(4-) | cytosol | 2.7.4.6 | k141_44_66 or k141_97_13 | -
SADT: Sulfate adenylyltransferase | ATP + H+ + Sulfate → Adenosine 5'-phosphosulfate + Diphosphate | cytosol | 2.7.7.4 | k141_154_60 or (k141_154_58 and k141_154_59) | -

Genes: k141_44_66, k141_45_53, k141_154_62, k141_94_50, k141_97_13, k141_154_60, k141_154_58, k141_154_59